bin_017 (David-Lee86/min-com-choc): selenate reduction
Organism: an organism or community that the file does not name
5 reactions and 2 genes.

1. ATP:sulfate adenylyltransferase (RXN-12720)
   selenate + ATP + H+ => adenosine 5'-phosphoselenate + diphosphate  (cytosol)
   Genes: (bin_017_contig7_39849_40709_-) or (bin_017_contig7_37966_39852_-)

2. RXN-12721
   adenosine 5'-phosphoselenate + 2 glutathione => selenite + AMP + glutathione disulfide + 2 H+  (cytosol)

3. Painter reaction (RXN-12864)
   selenite + 4 glutathione + 2 H+ => selenodiglutathione + glutathione disulfide + 3 H2O  (cytosol)

4. RXN-12865
   selenodiglutathione + NADPH + H+ => glutathioselenol + glutathione + NADP+  (cytosol)

5. RXN-12867
   glutathioselenol + NADPH + H+ => hydrogen selenide + glutathione + NADP+  (cytosol)